AGORA2 Blautia nov ERR2230152: CoA synthesis
Organism: Blautia nov ERR2230152
8 reactions and 7 genes.

1. acyl-carrier protein synthase (ACPS1), EC 2.7.8.7
   apoprotein + Coenzyme A → acyl carrier protein + proton + adenosine 3,5-bismonophosphate(4-)  (cytosol)

2. 2 dehydropantoate 2 reductase (DPRr), EC 1.1.1.169
   2-Dehydropantoate + proton + Nicotinamide adenine dinucleotide phosphate - reduced ⇌ Nicotinamide adenine dinucleotide phosphate + (R)-Pantoate  (cytosol)
   Genes: ERR2230152.contigs.RAST.CDS.1482 or (ERR2230152.contigs.RAST.CDS.1733 or ERR2230152.contigs.RAST.CDS.3662)

3. Pantothenate Kinase (PNTK), EC 2.7.1.33
   ATP + (R)-Pantothenate → D-4-Phosphopantothenate + ADP + proton  (cytosol)
   Genes: ERR2230152.contigs.RAST.CDS.710

4. Phosphopantothenate-Cysteine Ligase (PPNCL3), EC 6.3.2.-, 6.3.2.5
   D-4-Phosphopantothenate + ATP + L-cysteine → N-((R)-4-Phosphopantothenoyl)-L-cysteine + AMP + proton + Diphosphate  (cytosol)
   Genes: ERR2230152.contigs.RAST.CDS.708

5. Phosphopantothenoylcysteine Decarboxylase (PPCDC), EC 4.1.1.36
   N-((R)-4-Phosphopantothenoyl)-L-cysteine + proton → Carbon dioxide + Pantetheine 4-phosphate  (cytosol)
   Genes: ERR2230152.contigs.RAST.CDS.708 and ERR2230152.contigs.RAST.CDS.708

6. Phosphopantetheine Adenylyltransferase (Ec 2.7.7.3) (PTPAT)
   ATP + proton + Pantetheine 4-phosphate → Dephospho-CoA + Diphosphate  (cytosol)
   Genes: ERR2230152.contigs.RAST.CDS.303

7. Dephospho Coenzyme A Kinase (DPCOAK), EC 2.7.1.24
   ATP + Dephospho-CoA → ADP + Coenzyme A + proton  (cytosol)
   Genes: ERR2230152.contigs.RAST.CDS.4073

8. (R)-4-Phosphopantothenate:L-Cysteine Ligase Ec:6.3.2.5 (r0671)
   D-4-Phosphopantothenate + CTP + L-cysteine → N-((R)-4-Phosphopantothenoyl)-L-cysteine + CMP + proton + Diphosphate  (cytosol)
   Genes: ERR2230152.contigs.RAST.CDS.708

Genes: ERR2230152.contigs.RAST.CDS.4073, ERR2230152.contigs.RAST.CDS.1482, ERR2230152.contigs.RAST.CDS.1733, ERR2230152.contigs.RAST.CDS.3662, ERR2230152.contigs.RAST.CDS.710, ERR2230152.contigs.RAST.CDS.708, ERR2230152.contigs.RAST.CDS.303